# Cardiolipin Biosynthesis CL(13:0/a-17:0/i-19:0/i-24:0) (PW273091)

Organism: Mus musculus
Category: Metabolic
Propagated by homology from PW198598

## Description
Cardiolipin (CL) is an important component of the inner mitochondrial membrane where it constitutes about 20% of the total lipid composition. It is essential for the optimal function of numerous enzymes that are involved in mitochondrial energy metabolism (Wikipedia). Cardiolipin biosynthesis occurs mainly in the mitochondria, but there also exists an alternative synthesis route for CDP-diacylglycerol that takes place in the endoplasmic reticulum. This second route may supplement this pathway. All membrane-localized enzymes are coloured dark green in the image. First, dihydroxyacetone phosphate (or glycerone phosphate) from glycolysis is used by the cytosolic enzyme glycerol-3-phosphate dehydrogenase [NAD(+)] to synthesize sn-glycerol 3-phosphate. Second, the mitochondrial outer membrane enzyme glycerol-3-phosphate acyltransferase esterifies an acyl-group to the sn-1 position of sn-glycerol 3-phosphate to form 1-acyl-sn-glycerol 3-phosphate (lysophosphatidic acid or LPA). Third, the enzyme 1-acyl-sn-glycerol-3-phosphate acyltransferase converts LPA into phosphatidic acid (PA or 1,2-diacyl-sn-glycerol 3-phosphate) by esterifying an acyl-group to the sn-2 position of the glycerol backbone. PA is then transferred to the inner mitochondrial membrane to continue cardiolipin synthesis. Fourth, magnesium-dependent phosphatidate cytidylyltransferase catalyzes the conversion of PA into CDP-diacylglycerol. Fifth, CDP-diacylglycerol--glycerol-3-phosphate 3-phosphatidyltransferase synthesizes phosphatidylglycerophosphate (PGP). Sixth, phosphatidylglycerophosphatase and protein-tyrosine phosphatase dephosphorylates PGP to form phosphatidylglycerol (PG). Last, cardiolipin synthase catalyzes the synthesis of cardiolipin by transferring a phosphatidyl group from a second CDP-diacylglycerol to PG. It requires a divalent metal cation cofactor.

## Reactions among these elements
1. Dihydroxyacetone phosphate + NADH => Glycerol 3-phosphate + NAD; catalysed by Glycerol-3-phosphate dehydrogenase [NAD(+)], cytoplasmic (Gpd1)

## Proteins
Glycerol-3-phosphate dehydrogenase [NAD(+)], cytoplasmic (Gpd1, P13707); Glycerol-3-phosphate dehydrogenase [NAD(+)], cytoplasmic (Gpd1, Q5DTS5); 1-Acyl-sn-glycerol-3-phosphate acyltransferase epsilon (Agpat5, Q9D1E8); 1-acyl-sn-glycerol-3-phosphate acyltransferase epsilon (Agpat5, Q8CGN6); Phosphatidate cytidylyltransferase 2 (Cds2, Q99L43); Phosphatidate cytidylyltransferase 2 (Cds2, Q6NSU1); CDP-diacylglycerol--glycerol-3-phosphate 3-phosphatidyltransferase, mitochondrial (Pgs1, Q8BHF7); CDP-diacylglycerol--glycerol-3-phosphate 3-phosphatidyltransferase, mitochondrial (Pgs1, Q8R4R7); Phosphatidylglycerophosphatase and protein-tyrosine phosphatase 1 (Ptpmt1, Q66GT5); Phosphatidylglycerophosphatase and protein-tyrosine phosphatase 1 (Ptpmt1, Q9D622); Glycerol-3-phosphate acyltransferase; Cardiolipin synthase

## Genes in the diagram
Gpam, Crls1

## Metabolites
Anteisoheptadecanoyl-CoA; CDP-DG(i-19:0/i-24:0); Coenzyme A; Cytidine monophosphate; Cytidine triphosphate; Dihydroxyacetone phosphate; Glycerol 3-phosphate; Hydrogen Ion; NAD; NADH; PG(16:0/16:0); Phosphate; Pyrophosphate; Tridecanoyl-CoA; Water